One subsystem of Path2Models BMID000000140832, a genome-scale metabolic model of Dinoroseobacter shibae (strain DFL 12): 6 reactions and 4 genes.
The model assigns no subsystems; reactions are grouped by the KEGG pathway of their KEGG reaction, so a group may be only a fragment of its pathway. Arrows are two-way because the pipeline did not curate directions.

reaction | equation | compartment | EC | gene rule | PMID
salicylate,NADH:oxygen oxidoreductase (1-hydroxylating, decarboxylating) | 2 H(+) + NADH(2-) + salicylate + dioxygen <=> CO(2) + catechol + H2O + NAD(+) | intracellular | 1.14.13.1 | Dshi_1885 | -
salicylate,NADH:oxygen oxidoreductase (1-hydroxylating,decarboxylating) | H(+) + H(+) + NADH(2-) + dioxygen + 3-methylsalicylate <=> 3-methylcatechol + CO(2) + H2O + NAD(+) | intracellular | 1.14.13.1 | Dshi_1885 | -
salicylate,NADH:oxygen oxidoreductase (1-hydroxylating,decarboxylating) | H(+) + H(+) + NADH(2-) + dioxygen + 4-Hydroxymethylsalicylate <=> 4-Hydroxymethylcatechol + CO(2) + H2O + NAD(+) | intracellular | 1.14.13.1 | Dshi_1885 | -
salicylate,NADH:oxygen oxidoreductase (1-hydroxylating,decarboxylating) | 2 H(+) + NADH(2-) + dioxygen + 4-methylsalicylate <=> CO(2) + H2O + NAD(+) + 4-methylcatechol | intracellular | 1.14.13.1 | Dshi_1885 | -
1-hydroxymethylnaphthalene:NAD+ oxidoreductase | H(+) + NADH(2-) + 1-naphthaldehyde <=> (1-naphthyl)methanol + NAD(+) | intracellular | 1.1.1.1 | Dshi_0103 or Dshi_0931 or Dshi_1078 | -
(2-naphthyl)methanol:NAD+ oxidoreductase | H(+) + NADH(2-) + 2-naphthaldehyde <=> (2-naphthyl)methanol + NAD(+) | intracellular | 1.1.1.1, 1.1.1.90 | Dshi_0103 or Dshi_0931 or Dshi_1078 | -

Subsystem: Naphthalene degradation